AGORA2 Flavonifractor plautii ATCC 29863: Glycerophospholipid metabolism
Organism: Flavonifractor plautii ATCC 29863
140 reactions and 18 genes.

reaction | equation | compartment | EC | gene rule | PMID
AIHPDCOATA: 14-methyl-hexa-decanoyl-ACP[acyl-carrier-protein] transferase | 14-methyl-hexa-decanoyl-ACP + Coenzyme A ⇌ acyl carrier protein + fa12coa,Anteiso-C17:0 CoA Anteisoheptadecanoyl-CoA | cytosol | 2.3.1.180 | g.26645.CDS.421 | -
2MBCOATA: 2-methylbutanoyl-CoA[acyl-carrier-protein] transferase | 2-methylbutanoyl-CoA(4-) + acyl carrier protein ⇌ 2-methylbutanoyl-ACP,2-methylbutyryl-ACP + Coenzyme A | cytosol | 2.3.1.180 | g.26645.CDS.421 | -
AIPDCOATA: 12-methyl-tetra-decanoyl-ACP[acyl-carrier-protein] transferase | 12-methyl-tetra-decanoyl-ACP + Coenzyme A ⇌ acyl carrier protein + fa4coa,Anteiso-C15:0 CoA Anteisopentadecanoyl-CoA | cytosol | 2.3.1.180 | g.26645.CDS.421 | -
IBCOATA: 2-methylpropionyl-CoA[acyl-carrier-protein] transferase | acyl carrier protein + isobutyryl-CoA(4-) ⇌ 2-methylpropionyl-ACP,isobutyryl-ACP + Coenzyme A | cytosol | 2.3.1.180 | g.26645.CDS.421 | -
IHDCOATA: 14-methyl-pentadecanoyl-ACP[acyl-carrier-protein] transferase | 14-methyl-pentadecanoyl-ACP + Coenzyme A ⇌ acyl carrier protein + fa6coa,Iso-C16:0 CoA Isohexadecanoyl-CoA | cytosol | 2.3.1.180 | g.26645.CDS.421 | -
IHPDCOATA: 15-methyl-hexa-decanoyl-ACP[acyl-carrier-protein] transferase | 15-methyl-hexa-decanoyl-ACP + Coenzyme A ⇌ acyl carrier protein + fa11coa, Iso-C17:0 CoA Isoheptadecanoyl-CoA | cytosol | 2.3.1.180 | g.26645.CDS.421 | -
IPDCOATA: 13-methyl-tetra-decanoyl-ACP[acyl-carrier-protein] transferase | 13-methyl-tetra-decanoyl-ACP + Coenzyme A ⇌ acyl carrier protein + fa3coa,Iso-C15:0 CoA Isopentadecanoyl-CoA | cytosol | 2.3.1.180 | g.26645.CDS.421 | -
ITDCOATA: 12-methyl-tridecanoyl-ACP[acyl-carrier-protein] transferase | 12-methyl-tridecanoyl-ACP + Coenzyme A ⇌ acyl carrier protein + fa1coa,Iso-C14:0 CoA Isotetradecanoyl-CoA | cytosol | 2.3.1.180 | g.26645.CDS.421 | -
IVCOATA: 3-methylbutanoyl-CoA[acyl-carrier-protein] transferase | acyl carrier protein + Isovaleryl-CoA ⇌ 3-methylbutanoyl-ACP,isovaleryl-ACP + Coenzyme A | cytosol | 2.3.1.180 | g.26645.CDS.421 | -
PMTCOATA: hexadecanoyl-ACP[acyl-carrier-protein] transferase | Coenzyme A + Palmitoyl-ACP (n-C16:0ACP) ⇌ acyl carrier protein + Palmitoyl-CoA (n-C16:0CoA) | cytosol | 2.3.1.180 | g.26645.CDS.421 | -
STCOATA: stearyl-ACP[acyl-carrier-protein] transferase | Coenzyme A + Octadecanoyl-ACP (n-C18:0ACP) ⇌ acyl carrier protein + Stearoyl-CoA (n-C18:0CoA) | cytosol | 2.3.1.180 | g.26645.CDS.421 | -
TDCOATA: tetradecanoyl-ACP[acyl-carrier-protein] transferase | Coenzyme A + Myristoyl-ACP (n-C14:0ACP) ⇌ acyl carrier protein + Tetradecanoyl-CoA (n-C14:0CoA) | cytosol | 2.3.1.180 | g.26645.CDS.421 | -
ACOAAGPAT140: myristoyl-1-acylglycerol-3-phosphate O-acyltransferase | 1-tetradecanoyl-sn-glycerol 3-phosphate + Tetradecanoyl-CoA (n-C14:0CoA) → Coenzyme A + 1,2-ditetradecanoyl-sn-glycerol 3-phosphate | cytosol | 2.3.1.51 | g.26645.CDS.258 | -
DASYN140: CDP-diacylglycerol synthetase (n-C14:0) | CTP + proton + 1,2-ditetradecanoyl-sn-glycerol 3-phosphate → CDP-1,2-ditetradecanoylglycerol + Diphosphate | cytosol | 2.7.7.41 | g.26645.CDS.3275 | -
PGSA140: Phosphatidylglycerol synthase (n-C14:0) | CDP-1,2-ditetradecanoylglycerol + Glycerol 3-phosphate → CMP + proton + Phosphatidylglycerophosphate (ditetradecanoyl, n-C14:0) | cytosol | 2.7.8.5 | g.26645.CDS.2185 or g.26645.CDS.600 | -
ACOAAGPAT180: stearoyl-1-acylglycerol-3-phosphate O-acyltransferase | 1-octadecanoyl-sn-glycerol 3-phosphate + Stearoyl-CoA (n-C18:0CoA) → Coenzyme A + 1,2-dioctadecanoyl-sn-glycerol 3-phosphate | cytosol | 2.3.1.51 | g.26645.CDS.258 | -
DASYN180: CDP-diacylglycerol synthetase (n-C18:0) | CTP + proton + 1,2-dioctadecanoyl-sn-glycerol 3-phosphate → CDP-1,2-dioctadecanoylglycerol + Diphosphate | cytosol | 2.7.7.41 | g.26645.CDS.3275 | -
PGSA180: Phosphatidylglycerol synthase (n-C18:0) | CDP-1,2-dioctadecanoylglycerol + Glycerol 3-phosphate → CMP + proton + Phosphatidylglycerophosphate (dioctadecanoyl, n-C18:0) | cytosol | 2.7.8.5 | g.26645.CDS.2185 or g.26645.CDS.600 | -
PGPP180: phosphatidylglycerol phosphate phosphatase (n-C18:0) | Water + Phosphatidylglycerophosphate (dioctadecanoyl, n-C18:0) → Phosphatidylglycerol (dioctadecanoyl, n-C18:0) + hydrogenphosphate | cytosol | 3.1.3.27 | - | -
CLPNS180: stearoyl-cardiolipin synthase | 2 Phosphatidylglycerol (dioctadecanoyl, n-C18:0) ⇌ cardiolipin (tetraoctadecanoyl, n-C18:0) + Glycerol | cytosol | 2.7.8.- | g.26645.CDS.1924 | -
CLPNS140: myristoyl-cardiolipin synthase | 2 Phosphatidylglycerol (ditetradecanoyl, n-C14:0) ⇌ cardiolipin (tetratetradecanoyl, n-C14:0) + Glycerol | cytosol | 2.7.8.- | g.26645.CDS.1924 | -
CLPNS160: palmitoyl-cardiolipin synthase | 2 Phosphatidylglycerol (dihexadecanoyl, n-C16:0) ⇌ cardiolipin (tetrahexadecanoyl, n-C16:0) + Glycerol | cytosol | 2.7.8.- | g.26645.CDS.1924 | -
CLPNSAI15: anteisopentadecanoyl-cardiolipin synthase | 2 Phosphatidylglycerol (12-methyl-tetradecanoyl, anteiso-C15) ⇌ cardiolipin (12-methyl-tetradecanoyl, anteiso-C15) + Glycerol | cytosol | 2.7.8.- | g.26645.CDS.1924 | -
CLPNSAI17: anteisoheptadecanoyl-cardiolipin synthase | 2 Phosphatidylglycerol (14-methyl-hexadecanoyl, anteiso-C17) ⇌ cardiolipin (14-methyl-hexadecanoyl, anteiso-C17) + Glycerol | cytosol | 2.7.8.- | g.26645.CDS.1924 | -
CLPNSI14: isotetradecanoyl-cardiolipin synthase | 2 Phosphatidylglycerol (12-methyltridecanoyl, iso-C14) ⇌ cardiolipin (12-methyl-tridecanoyl, iso-C14) + Glycerol | cytosol | 2.7.8.- | g.26645.CDS.1924 | -
CLPNSI15: isopentadecanoyl-cardiolipin synthase | 2 Phosphatidylglycerol (13-methyltetradecanoyl, iso-C15) ⇌ cardiolipin (13-methyl-tetradecanoyl, iso-C15) + Glycerol | cytosol | 2.7.8.- | g.26645.CDS.1924 | -
CLPNSI16: isohexadecanoyl-cardiolipin synthase | 2 Phosphatidylglycerol (14-methylpentadecanoyl, iso-C16) ⇌ cardiolipin (14-methyl-pentadecanoyl, iso-C16) + Glycerol | cytosol | 2.7.8.- | g.26645.CDS.1924 | -
CLPNSI17: isoheptadecanoyl-cardiolipin synthase | 2 Phosphatidylglycerol (15-methyl-hexadecanoyl, iso-C17) ⇌ cardiolipin (15-methyl-hexadecanoyl, iso-C17) + Glycerol | cytosol | 2.7.8.- | g.26645.CDS.1924 | -
GLYCDx: Glycerol dehydrogenase | Glycerol + Nicotinamide adenine dinucleotide → glycerone + proton + Nicotinamide adenine dinucleotide - reduced | cytosol | 1.1.1.6 | (g.26645.CDS.98 or g.26645.CDS.2700 or g.26645.CDS.3147) or (g.26645.CDS.98 or g.26645.CDS.2700 or g.26645.CDS.3147) | -
GLYK: Glycerol Kinase | ATP + Glycerol → ADP + Glycerol 3-phosphate + proton | cytosol | 2.7.1.30 | g.26645.CDS.1781 | -
G3PAT120: glycerol-3-phosphate acyltransferase (C12:0) | Dodecanoyl-ACP (n-C12:0ACP) + Glycerol 3-phosphate → 1-acyl-sn-glycerol 3-phosphate(2-) + acyl carrier protein | cytosol | 2.3.1.15 | g.26645.CDS.3327 and g.26645.CDS.1736 | -
AGPAT120: 1-tetradecanoyl-sn-glycerol 3-phosphate O-acyltransferase (n-C12:0) | 1-acyl-sn-glycerol 3-phosphate(2-) + Dodecanoyl-ACP (n-C12:0ACP) → acyl carrier protein + 1,2-didodecanoyl-sn-glycerol 3-phosphate | cytosol | 2.3.1.51 | g.26645.CDS.258 | -
DASYN120: CDP-diacylglycerol synthetase (n-C12:0) | CTP + proton + 1,2-didodecanoyl-sn-glycerol 3-phosphate → CDP-1,2-didodecanoylglycerol + Diphosphate | cytosol | 2.7.7.41 | g.26645.CDS.3275 | -
PGSA120: Phosphatidylglycerol synthase (n-C12:0) | CDP-1,2-didodecanoylglycerol + Glycerol 3-phosphate → CMP + proton + Phosphatidylglycerophosphate (didodecanoyl, n-C12:0) | cytosol | 2.7.8.5 | g.26645.CDS.600 or g.26645.CDS.2185 | -
LPLIPAL1A120: Lysophospholipase L1 (2-acylglycerophosphotidate, n-C12:0) | 1-acyl-sn-glycerol 3-phosphate(2-) + Water → laurate + Glycerol 3-phosphate + proton | cytosol | 3.1.1.5 | g.26645.CDS.2974 | -
G3PAT140: glycerol-3-phosphate acyltransferase (C14:0) | Glycerol 3-phosphate + Myristoyl-ACP (n-C14:0ACP) → 1-tetradecanoyl-sn-glycerol 3-phosphate + acyl carrier protein | cytosol | 2.3.1.15 | g.26645.CDS.3327 and g.26645.CDS.1736 | -
AGPAT140: 1-tetradecanoyl-sn-glycerol 3-phosphate O-acyltransferase (n-C14:0) | 1-tetradecanoyl-sn-glycerol 3-phosphate + Myristoyl-ACP (n-C14:0ACP) → acyl carrier protein + 1,2-ditetradecanoyl-sn-glycerol 3-phosphate | cytosol | 2.3.1.51 | g.26645.CDS.258 | -
LPLIPAL1A140: Lysophospholipase L1 (2-acylglycerophosphotidate, n-C14:0) | 1-tetradecanoyl-sn-glycerol 3-phosphate + Water → Glycerol 3-phosphate + proton + tetradecanoate (n-C14:0) | cytosol | 3.1.1.5 | g.26645.CDS.2974 | -
G3PAT141: glycerol-3-phosphate acyltransferase (C14:1) | Glycerol 3-phosphate + cis-tetradec-7-enoyl-[acyl-carrier protein] (n-C14:1) → 1-tetradec-7-enoyl-sn-glycerol 3-phosphate + acyl carrier protein | cytosol | 2.3.1.15 | g.26645.CDS.3327 and g.26645.CDS.1736 | -
AGPAT141: 1-tetradec-7-enoyl-sn-glycerol 3-phosphate O-acyltransferase (n-C14:1) | 1-tetradec-7-enoyl-sn-glycerol 3-phosphate + cis-tetradec-7-enoyl-[acyl-carrier protein] (n-C14:1) → acyl carrier protein + 1,2-ditetradec-7-enoyl-sn-glycerol 3-phosphate | cytosol | 2.3.1.51 | g.26645.CDS.258 | -
DASYN141: CDP-diacylglycerol synthetase (n-C14:1) | CTP + proton + 1,2-ditetradec-7-enoyl-sn-glycerol 3-phosphate → CDP-1,2-ditetradec-7-enoylglycerol + Diphosphate | cytosol | 2.7.7.41 | g.26645.CDS.3275 | -
PGSA141: Phosphatidylglycerol synthase (n-C14:1) | CDP-1,2-ditetradec-7-enoylglycerol + Glycerol 3-phosphate → CMP + proton + Phosphatidylglycerophosphate (ditetradec-7-enoyl, n-C14:1) | cytosol | 2.7.8.5 | g.26645.CDS.600 or g.26645.CDS.2185 | -
LPLIPAL1A141: Lysophospholipase L1 (2-acylglycerophosphotidate, n-C14:1) | 1-tetradec-7-enoyl-sn-glycerol 3-phosphate + Water → Glycerol 3-phosphate + proton + tetradecenoate (n-C14:1) | cytosol | 3.1.1.5 | g.26645.CDS.2974 | -
G3PAT160: glycerol-3-phosphate acyltransferase (C16:0) | Glycerol 3-phosphate + Palmitoyl-ACP (n-C16:0ACP) → 1-hexadecanoyl-sn-glycerol 3-phosphate + acyl carrier protein | cytosol | 2.3.1.15 | g.26645.CDS.3327 and g.26645.CDS.1736 | -
ACOAAGPAT160: palmitoyl-1-acylglycerol-3-phosphate O-acyltransferase | 1-hexadecanoyl-sn-glycerol 3-phosphate + Palmitoyl-CoA (n-C16:0CoA) → Coenzyme A + 1,2-dihexadecanoyl-sn-glycerol 3-phosphate | cytosol | 2.3.1.51 | g.26645.CDS.258 | -
DASYN160: CDP-diacylglycerol synthetase (n-C16:0) | CTP + proton + 1,2-dihexadecanoyl-sn-glycerol 3-phosphate → CDP-1,2-dihexadecanoylglycerol + Diphosphate | cytosol | 2.7.7.41 | g.26645.CDS.3275 | -
PGSA160: Phosphatidylglycerol synthase (n-C16:0) | CDP-1,2-dihexadecanoylglycerol + Glycerol 3-phosphate → CMP + proton + Phosphatidylglycerophosphate (dihexadecanoyl, n-C16:0) | cytosol | 2.7.8.5 | g.26645.CDS.2185 or g.26645.CDS.600 | -
AGPAT160: 1-hexadecanoyl-sn-glycerol 3-phosphate O-acyltransferase (n-C16:0) | 1-hexadecanoyl-sn-glycerol 3-phosphate + Palmitoyl-ACP (n-C16:0ACP) → acyl carrier protein + 1,2-dihexadecanoyl-sn-glycerol 3-phosphate | cytosol | 2.3.1.51 | g.26645.CDS.258 | -
LPLIPAL1A160: Lysophospholipase L1 (2-acylglycerophosphotidate, n-C16:0) | 1-hexadecanoyl-sn-glycerol 3-phosphate + Water → Glycerol 3-phosphate + proton + Hexadecanoate (n-C16:0) | cytosol | 3.1.1.5 | g.26645.CDS.2974 | -
G3PAT161: glycerol-3-phosphate acyltransferase (C16:1) | Glycerol 3-phosphate + cis-hexadec-9-enoyl-[acyl-carrier protein] (n-C16:1) → 1-hexadec-9-enoyl-sn-glycerol 3-phosphate + acyl carrier protein | cytosol | 2.3.1.15 | g.26645.CDS.3327 and g.26645.CDS.1736 | -
AGPAT161: 1-hexadec-7-enoyl-sn-glycerol 3-phosphate O-acyltransferase (n-C16:1) | 1-hexadec-9-enoyl-sn-glycerol 3-phosphate + cis-hexadec-9-enoyl-[acyl-carrier protein] (n-C16:1) → acyl carrier protein + 1,2-dihexadec-9-enoyl-sn-glycerol 3-phosphate | cytosol | 2.3.1.51 | g.26645.CDS.258 | -
DASYN161: CDP-diacylglycerol synthetase (n-C16:1) | CTP + proton + 1,2-dihexadec-9-enoyl-sn-glycerol 3-phosphate → CDP-1,2-dihexadec-9-enoylglycerol + Diphosphate | cytosol | 2.7.7.41 | g.26645.CDS.3275 | -
PGSA161: Phosphatidylglycerol synthase (n-C16:1) | CDP-1,2-dihexadec-9-enoylglycerol + Glycerol 3-phosphate → CMP + proton + Phosphatidylglycerophosphate (dihexadec-9-enoyl, n-C16:1) | cytosol | 2.7.8.5 | g.26645.CDS.600 or g.26645.CDS.2185 | -
LPLIPAL1A161: Lysophospholipase L1 (2-acylglycerophosphotidate, n-C16:1) | 1-hexadec-9-enoyl-sn-glycerol 3-phosphate + Water → Glycerol 3-phosphate + proton + Hexadecenoate (n-C16:1) | cytosol | 3.1.1.5 | g.26645.CDS.2974 | -
G3PAT180: glycerol-3-phosphate acyltransferase (C18:0) | Glycerol 3-phosphate + Octadecanoyl-ACP (n-C18:0ACP) → 1-octadecanoyl-sn-glycerol 3-phosphate + acyl carrier protein | cytosol | 2.3.1.15 | g.26645.CDS.1736 and g.26645.CDS.3327 | -
AGPAT180: 1-octadecanoyl-sn-glycerol 3-phosphate O-acyltransferase (n-C18:0) | 1-octadecanoyl-sn-glycerol 3-phosphate + Octadecanoyl-ACP (n-C18:0ACP) → acyl carrier protein + 1,2-dioctadecanoyl-sn-glycerol 3-phosphate | cytosol | 2.3.1.51 | g.26645.CDS.258 | -
LPLIPAL1A180: Lysophospholipase L1 (2-acylglycerophosphotidate, n-C18:0) | 1-octadecanoyl-sn-glycerol 3-phosphate + Water → Glycerol 3-phosphate + proton + octadecanoate (n-C18:0) | cytosol | 3.1.1.5 | g.26645.CDS.2974 | -
G3PAT181: glycerol-3-phosphate acyltransferase (C18:1) | Glycerol 3-phosphate + cis-octadec-11-enoyl-[acyl-carrier protein] (n-C18:1) → 1-octadec-11-enoyl-sn-glycerol 3-phosphate + acyl carrier protein | cytosol | 2.3.1.15 | g.26645.CDS.1736 and g.26645.CDS.3327 | -
AGPAT181: 1-octadec-7-enoyl-sn-glycerol 3-phosphate O-acyltransferase (n-C18:1) | 1-octadec-11-enoyl-sn-glycerol 3-phosphate + cis-octadec-11-enoyl-[acyl-carrier protein] (n-C18:1) → acyl carrier protein + 1,2-dioctadec-11-enoyl-sn-glycerol 3-phosphate | cytosol | 2.3.1.51 | g.26645.CDS.258 | -
DASYN181: CDP-diacylglycerol synthetase (n-C18:1) | CTP + proton + 1,2-dioctadec-11-enoyl-sn-glycerol 3-phosphate → CDP-1,2-dioctadec-11-enoylglycerol + Diphosphate | cytosol | 2.7.7.41 | g.26645.CDS.3275 | -
PGSA181: Phosphatidylglycerol synthase (n-C18:1) | CDP-1,2-dioctadec-11-enoylglycerol + Glycerol 3-phosphate → CMP + proton + Phosphatidylglycerophosphate (dioctadec-11-enoyl, n-C18:1) | cytosol | 2.7.8.5 | g.26645.CDS.2185 or g.26645.CDS.600 | -
LPLIPAL1A181: Lysophospholipase L1 (2-acylglycerophosphotidate, n-C18:1) | 1-octadec-11-enoyl-sn-glycerol 3-phosphate + Water → Glycerol 3-phosphate + proton + octadecenoate (n-C18:1) | cytosol | 3.1.1.5 | g.26645.CDS.2974 | -
G3PATAI15: anteisopentadecanoyl-glycerol-3-phosphate O-acyltransferase | fa4coa,Anteiso-C15:0 CoA Anteisopentadecanoyl-CoA + Glycerol 3-phosphate + proton → 1-anteisopentadecanoyl-sn-glycerol 3-phosphate (12-methyl-tetradecanoyl, anteiso-C15) + Coenzyme A | cytosol | 2.3.1.15 | g.26645.CDS.1736 and g.26645.CDS.3327 | -
ACOAAGPATAI15: anteisopentadecanoyl-1-acylglycerol-3-phosphate O-acyltransferase | 1-anteisopentadecanoyl-sn-glycerol 3-phosphate (12-methyl-tetradecanoyl, anteiso-C15) + fa4coa,Anteiso-C15:0 CoA Anteisopentadecanoyl-CoA → Coenzyme A + proton + 1,2-dianteisopentadecanoyl-sn-glycerol 3-phosphate (12-methyl-tetradecanoyl, anteiso-C15) | cytosol | 2.3.1.51 | g.26645.CDS.258 | -
DASYNAI15: anteisopentadecanoyl-phosphatidate cytidylyltransferase | CTP + proton + 1,2-dianteisopentadecanoyl-sn-glycerol 3-phosphate (12-methyl-tetradecanoyl, anteiso-C15) → CDP-1,2-dianteisopentadecanoylglycerol (12-methyl-tetradecanoyl, anteiso-C15) + Diphosphate | cytosol | 2.7.7.41 | g.26645.CDS.3275 | -
PGSAAI15: anteisopentadecanoyl-CDPdiacylglycerolsn-glycerol-3-phosphate 3-phosphatidyltransferase | CDP-1,2-dianteisopentadecanoylglycerol (12-methyl-tetradecanoyl, anteiso-C15) + Glycerol 3-phosphate → CMP + proton + Phosphatidylglycerophosphate (12-methyl-tetradecanoyl, anteiso-C15) | cytosol | 2.7.8.5 | g.26645.CDS.600 or g.26645.CDS.2185 | -
G3PATAI17: anteisoheptadecanoyl-glycerol-3-phosphate O-acyltransferase | fa12coa,Anteiso-C17:0 CoA Anteisoheptadecanoyl-CoA + Glycerol 3-phosphate → 1-anteisoheptadecanoyl-sn-glycerol 3-phosphate (14-methyl-hexadecanoyl, anteiso-C17) + Coenzyme A | cytosol | 2.3.1.15 | g.26645.CDS.1736 and g.26645.CDS.3327 | -
ACOAAGPATAI17: anteisoheptadecanoyl-1-acylglycerol-3-phosphate O-acyltransferase | 1-anteisoheptadecanoyl-sn-glycerol 3-phosphate (14-methyl-hexadecanoyl, anteiso-C17) + fa12coa,Anteiso-C17:0 CoA Anteisoheptadecanoyl-CoA → Coenzyme A + 1,2-dianteisoheptadecanoyl-sn-glycerol 3-phosphate (14-methyl-hexadecanoyl, anteiso-C17) | cytosol | 2.3.1.51 | g.26645.CDS.258 | -
DASYNAI17: anteisoheptadecanoyl-phosphatidate cytidylyltransferase | CTP + proton + 1,2-dianteisoheptadecanoyl-sn-glycerol 3-phosphate (14-methyl-hexadecanoyl, anteiso-C17) → CDP-1,2-dianteisoheptadecanoylglycerol (14-methyl-hexadecanoyl, anteiso-C17) + Diphosphate | cytosol | 2.7.7.41 | g.26645.CDS.3275 | -
PGSAAI17: anteisoheptadecanoyl-CDPdiacylglycerolsn-glycerol-3-phosphate 3-phosphatidyltransferase | CDP-1,2-dianteisoheptadecanoylglycerol (14-methyl-hexadecanoyl, anteiso-C17) + Glycerol 3-phosphate → CMP + proton + Phosphatidylglycerophosphate (14-methyl-hexadecanoyl, anteiso-C17) | cytosol | 2.7.8.5 | g.26645.CDS.600 or g.26645.CDS.2185 | -
PGPPAI17: anteisoheptadecanoyl-Phosphatidylglycerophosphate phosphohydrolase | Water + Phosphatidylglycerophosphate (14-methyl-hexadecanoyl, anteiso-C17) → Phosphatidylglycerol (14-methyl-hexadecanoyl, anteiso-C17) + hydrogenphosphate | cytosol | 3.1.3.27 | - | -
PSSAAI17: anteisoheptadecanoyl-CDPdiacylglycerol-serine O-phosphatidyltransferase | CDP-1,2-dianteisoheptadecanoylglycerol (14-methyl-hexadecanoyl, anteiso-C17) + L-serine → CMP + proton + Phosphatidylserine (14-methyl-hexadecanoyl, anteiso-C17) | cytosol | 2.7.8.8 | - | -
PSDAI17: anteisoheptadecanoyl-phosphatidylserine decarboxylase | proton + Phosphatidylserine (14-methyl-hexadecanoyl, anteiso-C17) → Carbon dioxide + Phosphatidylethanolamine (14-methyl-hexadecanoyl, anteiso-C17) | cytosol | 4.1.1.65 | - | -
PAAI17P: anteisoheptadecanoyl-phosphatidic acid phosphatase | Water + 1,2-dianteisoheptadecanoyl-sn-glycerol 3-phosphate (14-methyl-hexadecanoyl, anteiso-C17) → 1,2-Dianteisoheptadecanoyl-sn-glycerol + hydrogenphosphate | cytosol | 3.1.3.4 | - | -
AIHDUDPMG: anteisoheptadecanoyl-UDP-glucosyltransferase (monoglucosyl) | 1,2-Dianteisoheptadecanoyl-sn-glycerol + UDPglucose ⇌ proton + Monoglucosyl-1,2 dianteisoheptadecanoylglycerol + UDP | cytosol | - | g.26645.CDS.1626 | -
AIHDUPDG: anteisoheptadecanoyl-UDP-glucosyltransferase (diglucosyl) | Monoglucosyl-1,2 dianteisoheptadecanoylglycerol + UDPglucose ⇌ Diglucosyl-1,2 dianteisoheptadecanoylglycerol + proton + UDP | cytosol | - | g.26645.CDS.1626 | -
G3PATI14: isotetradecanoyl-glycerol-3-phosphate O-acyltransferase | Glycerol 3-phosphate + proton + fa1coa,Iso-C14:0 CoA Isotetradecanoyl-CoA → 1-isotetradecanoyl-sn-glycerol 3-phosphate (12-methyl-tridecanoyl, iso-C14) + Coenzyme A | cytosol | 2.3.1.15 | g.26645.CDS.3327 and g.26645.CDS.1736 | -
ACOAAGPATI14: isotetradecanoyl-1-acylglycerol-3-phosphate O-acyltransferase | 1-isotetradecanoyl-sn-glycerol 3-phosphate (12-methyl-tridecanoyl, iso-C14) + fa1coa,Iso-C14:0 CoA Isotetradecanoyl-CoA → Coenzyme A + proton + 1,2-diisotetradecanoyl-sn-glycerol 3-phosphate (12-methyl-tridecanoyl, iso-C14) | cytosol | 2.3.1.51 | g.26645.CDS.258 | -
DASYNI14: isotetradecanoyl-phosphatidate cytidylyltransferase | CTP + proton + 1,2-diisotetradecanoyl-sn-glycerol 3-phosphate (12-methyl-tridecanoyl, iso-C14) → CDP-1,2-diisotetradecanoylglycerol (12-methyl-tridecanoyl, iso-C14) + Diphosphate | cytosol | 2.7.7.41 | g.26645.CDS.3275 | -
PGSAI14: isotetradecanoyl-CDPdiacylglycerolsn-glycerol-3-phosphate 3-phosphatidyltransferase | CDP-1,2-diisotetradecanoylglycerol (12-methyl-tridecanoyl, iso-C14) + Glycerol 3-phosphate → CMP + proton + Phosphatidylglycerophosphate (12-methyltridecanoyl, iso-C14) | cytosol | 2.7.8.5 | g.26645.CDS.2185 or g.26645.CDS.600 | -
G3PATI15: isopentadecanoyl-glycerol-3-phosphate O-acyltransferase | Glycerol 3-phosphate + proton + fa3coa,Iso-C15:0 CoA Isopentadecanoyl-CoA → 1-isopentadecanoyl-sn-glycerol 3-phosphate (13-methyl-tetradecanoyl, iso-C15) + Coenzyme A | cytosol | 2.3.1.15 | g.26645.CDS.3327 and g.26645.CDS.1736 | -
ACOAAGPATI15: isopentadecanoyl-1-acylglycerol-3-phosphate O-acyltransferase | 1-isopentadecanoyl-sn-glycerol 3-phosphate (13-methyl-tetradecanoyl, iso-C15) + fa3coa,Iso-C15:0 CoA Isopentadecanoyl-CoA → Coenzyme A + proton + 1,2-diisopentadecanoyl-sn-glycerol 3-phosphate (13-methyl-tetradecanoyl, iso-C15) | cytosol | 2.3.1.51 | g.26645.CDS.258 | -
DASYNI15: isopentadecanoyl-phosphatidate cytidylyltransferase | CTP + proton + 1,2-diisopentadecanoyl-sn-glycerol 3-phosphate (13-methyl-tetradecanoyl, iso-C15) → CDP-1,2-diisopentadecanoylglycerol (13-methyl-tetradecanoyl, iso-C15) + Diphosphate | cytosol | 2.7.7.41 | g.26645.CDS.3275 | -
PGSAI15: isopentadecanoyl-CDPdiacylglycerolsn-glycerol-3-phosphate 3-phosphatidyltransferase | CDP-1,2-diisopentadecanoylglycerol (13-methyl-tetradecanoyl, iso-C15) + Glycerol 3-phosphate → CMP + proton + Phosphatidylglycerophosphate (13-methyltetradecanoyl, iso-C15) | cytosol | 2.7.8.5 | g.26645.CDS.600 or g.26645.CDS.2185 | -
G3PATI16: isohexadecanoyl-glycerol-3-phosphate O-acyltransferase | Glycerol 3-phosphate + proton + fa6coa,Iso-C16:0 CoA Isohexadecanoyl-CoA → 1-isohexadecanoyl-sn-glycerol 3-phosphate (14-methyl-pentadecanoyl, iso-C16) + Coenzyme A | cytosol | 2.3.1.15 | g.26645.CDS.3327 and g.26645.CDS.1736 | -
ACOAAGPATI16: isohexadecanoyl-1-acylglycerol-3-phosphate O-acyltransferase | 1-isohexadecanoyl-sn-glycerol 3-phosphate (14-methyl-pentadecanoyl, iso-C16) + fa6coa,Iso-C16:0 CoA Isohexadecanoyl-CoA → Coenzyme A + proton + 1,2-diisohexadecanoyl-sn-glycerol 3-phosphate (14-methyl-pentadecanoyl, iso-C16) | cytosol | 2.3.1.51 | g.26645.CDS.258 | -
DASYNI16: isohexadecanoyl-phosphatidate cytidylyltransferase | CTP + proton + 1,2-diisohexadecanoyl-sn-glycerol 3-phosphate (14-methyl-pentadecanoyl, iso-C16) → CDP-1,2-diisohexadecanoylglycerol (14-methyl-pentadecanoyl, iso-C16) + Diphosphate | cytosol | 2.7.7.41 | g.26645.CDS.3275 | -
PGSAI16: isohexadecanoyl-CDPdiacylglycerolsn-glycerol-3-phosphate 3-phosphatidyltransferase | CDP-1,2-diisohexadecanoylglycerol (14-methyl-pentadecanoyl, iso-C16) + Glycerol 3-phosphate → CMP + proton + Phosphatidylglycerophosphate (14-methylpentadecanoyl, iso-C16) | cytosol | 2.7.8.5 | g.26645.CDS.600 or g.26645.CDS.2185 | -
G3PATI17: isoheptadecanoyl-glycerol-3-phosphate O-acyltransferase | Glycerol 3-phosphate + fa11coa, Iso-C17:0 CoA Isoheptadecanoyl-CoA → 1-isoheptadecanoyl-sn-glycerol 3-phosphate (15-methyl-hexadecanoyl, iso-C17) + Coenzyme A | cytosol | 2.3.1.15 | g.26645.CDS.3327 and g.26645.CDS.1736 | -
ACOAAGPATI17: isoheptadecanoyl-1-acylglycerol-3-phosphate O-acyltransferase | 1-isoheptadecanoyl-sn-glycerol 3-phosphate (15-methyl-hexadecanoyl, iso-C17) + fa11coa, Iso-C17:0 CoA Isoheptadecanoyl-CoA → Coenzyme A + 1,2-diisoheptadecanoyl-sn-glycerol 3-phosphate (15-methyl-hexadecanoyl, iso-C17) | cytosol | 2.3.1.51 | g.26645.CDS.258 | -
DASYNI17: isoheptadecanoyl-phosphatidate cytidylyltransferase | CTP + proton + 1,2-diisoheptadecanoyl-sn-glycerol 3-phosphate (15-methyl-hexadecanoyl, iso-C17) → CDP-1,2-diisoheptadecanoylglycerol (15-methyl-hexadecanoyl, iso-C17) + Diphosphate | cytosol | 2.7.7.41 | g.26645.CDS.3275 | -
PGSAI17: isoheptadecanoyl-CDPdiacylglycerolsn-glycerol-3-phosphate 3-phosphatidyltransferase | CDP-1,2-diisoheptadecanoylglycerol (15-methyl-hexadecanoyl, iso-C17) + Glycerol 3-phosphate → CMP + proton + Phosphatidylglycerophosphate (15-methyl-hexadecanoyl, iso-C17) | cytosol | 2.7.8.5 | g.26645.CDS.600 or g.26645.CDS.2185 | -
PGPPI17: isoheptadecanoyl-Phosphatidylglycerophosphate phosphohydrolase | Water + Phosphatidylglycerophosphate (15-methyl-hexadecanoyl, iso-C17) → Phosphatidylglycerol (15-methyl-hexadecanoyl, iso-C17) + hydrogenphosphate | cytosol | 3.1.3.27 | - | -
PSSAI17: isoheptadecanoyl-CDPdiacylglycerol-serine O-phosphatidyltransferase | CDP-1,2-diisoheptadecanoylglycerol (15-methyl-hexadecanoyl, iso-C17) + L-serine → CMP + proton + Phosphatidylserine (15-methyl-hexadecanoyl, iso-C17) | cytosol | 2.7.8.8 | - | -
PSDI17: isoheptadecanoyl-phosphatidylserine decarboxylase | proton + Phosphatidylserine (15-methyl-hexadecanoyl, iso-C17) → Carbon dioxide + Phosphatidylethanolamine (15-methyl-hexadecanoyl, iso-C17) | cytosol | 4.1.1.65 | - | -
PAI17P: isoheptadecanoyl-phosphatidic acid phosphatase | Water + 1,2-diisoheptadecanoyl-sn-glycerol 3-phosphate (15-methyl-hexadecanoyl, iso-C17) → 1,2-Diisoheptadecanoyl-sn-glycerol + hydrogenphosphate | cytosol | 3.1.3.4 | - | -
G3PCT: glycerol-3-phosphate cytidylyltransferase | CTP + Glycerol 3-phosphate + proton → CDPglycerol + Diphosphate | cytosol | 2.7.7.39 | - | -
G3PD1: Glycerol-3-Phosphate Dehydrogenase (NAD) | Glycerol 3-phosphate + Nicotinamide adenine dinucleotide ⇌ Dihydroxyacetone phosphate + proton + Nicotinamide adenine dinucleotide - reduced | cytosol | 1.1.1.94 | g.26645.CDS.1105 or g.26645.CDS.1105 | -
ALKP: Alkaline Phosphatase | Dihydroxyacetone phosphate + Water → glycerone + hydrogenphosphate | cytosol | 3.1.3.1 | g.26645.CDS.3212 | -
G3PD2: glycerol-3-phosphate dehydrogenase (NADP) | Glycerol 3-phosphate + Nicotinamide adenine dinucleotide phosphate → Dihydroxyacetone phosphate + proton + Nicotinamide adenine dinucleotide phosphate - reduced | cytosol | 1.1.1.94 | g.26645.CDS.1105 or g.26645.CDS.1105 | -
G3PD8: glycerol 3 phosphate dehydrogenase FAD | Flavin adenine dinucleotide oxidized + Glycerol 3-phosphate → Dihydroxyacetone phosphate + Flavin adenine dinucleotide reduced | cytosol | 1.1.5.3 | g.26645.CDS.1649 or g.26645.CDS.3073 | -
PSSA180: Phosphatidylserine syntase (n-C18:0) | CDP-1,2-dioctadecanoylglycerol + L-serine → CMP + proton + phosphatidylserine (dioctadecanoyl, n-C18:0) | cytosol | 2.7.8.8 | - | -
PSD180: Phosphatidylserine decarboxylase (n-C18:0) | proton + phosphatidylserine (dioctadecanoyl, n-C18:0) → Carbon dioxide + phosphatidylethanolamine (dioctadecanoyl, n-C18:0) | cytosol | 4.1.1.65 | - | -
AIPDUDPMG: anteisopentadecanoyl-UDP-glucosyltransferase (monoglucosyl) | 1,2-Dianteisopentadecanoyl-sn-glycerol + UDPglucose ⇌ proton + Monoglucosyl-1,2 dianteisopentadecanoylglycerol + UDP | cytosol | - | g.26645.CDS.1626 | -
AIPDUDPG: anteisopentadecanoyl-UDP-glucosyltransferase (diglucosyl) | Monoglucosyl-1,2 dianteisopentadecanoylglycerol + UDPglucose ⇌ Diglucosyl-1,2 dianteisopentadecanoylglycerol + proton + UDP | cytosol | - | g.26645.CDS.1626 | -
LPLIPAL1E120: Lysophospholipase L1 (2-acylglycerophosphoethanolamine, n-C12:0) | 1-Acyl-sn-glycero-3-phosphoethanolamine (n-C12:0) + Water → laurate + sn-Glycero-3-phosphoethanolamine + proton | cytosol | 3.1.1.5 | g.26645.CDS.2974 | -
LPLIPAL1E140: Lysophospholipase L1 (2-acylglycerophosphoethanolamine, n-C14:0) | 1-Acyl-sn-glycero-3-phosphoethanolamine (n-C14:0) + Water → sn-Glycero-3-phosphoethanolamine + proton + tetradecanoate (n-C14:0) | cytosol | 3.1.1.5 | g.26645.CDS.2974 | -
LPLIPAL1E141: Lysophospholipase L1 (2-acylglycerophosphoethanolamine, n-C14:1) | 1-Acyl-sn-glycero-3-phosphoethanolamine (n-C14:1) + Water → sn-Glycero-3-phosphoethanolamine + proton + tetradecenoate (n-C14:1) | cytosol | 3.1.1.5 | g.26645.CDS.2974 | -
LPLIPAL1E160: Lysophospholipase L1 (2-acylglycerophosphoethanolamine, n-C16:0) | 1-Acyl-sn-glycero-3-phosphoethanolamine (n-C16:0) + Water → sn-Glycero-3-phosphoethanolamine + proton + Hexadecanoate (n-C16:0) | cytosol | 3.1.1.5 | g.26645.CDS.2974 | -
LPLIPAL1E161: Lysophospholipase L1 (2-acylglycerophosphoethanolamine, n-C16:1) | 1-Acyl-sn-glycero-3-phosphoethanolamine (n-C16:1) + Water → sn-Glycero-3-phosphoethanolamine + proton + Hexadecenoate (n-C16:1) | cytosol | 3.1.1.5 | g.26645.CDS.2974 | -
LPLIPAL1E180: Lysophospholipase L1 (2-acylglycerophosphoethanolamine, n-C18:0) | 1-Acyl-sn-glycero-3-phosphoethanolamine (n-C18:0) + Water → sn-Glycero-3-phosphoethanolamine + proton + octadecanoate (n-C18:0) | cytosol | 3.1.1.5 | g.26645.CDS.2974 | -
LPLIPAL1E181: Lysophospholipase L1 (2-acylglycerophosphoethanolamine, n-C18:1) | 1-Acyl-sn-glycero-3-phosphoethanolamine (n-C18:1) + Water → sn-Glycero-3-phosphoethanolamine + proton + octadecenoate (n-C18:1) | cytosol | 3.1.1.5 | g.26645.CDS.2974 | -
LPLIPAL1G120: Lysophospholipase L1 (2-acylglycerophosphoglycerol, n-C12:0) | 1-Acyl-sn-glycero-3-phosphoglycerol (n-C12:0) + Water → laurate + Glycerophosphoglycerol + proton | cytosol | 3.1.1.5 | g.26645.CDS.2974 | -
LPLIPAL1G140: Lysophospholipase L1 (2-acylglycerophosphoglycerol, n-C14:0) | 1-Acyl-sn-glycero-3-phosphoglycerol (n-C14:0) + Water → Glycerophosphoglycerol + proton + tetradecanoate (n-C14:0) | cytosol | 3.1.1.5 | g.26645.CDS.2974 | -
LPLIPAL1G141: Lysophospholipase L1 (2-acylglycerophosphoglycerol, n-C14:1) | 1-Acyl-sn-glycero-3-phosphoglycerol (n-C14:1) + Water → Glycerophosphoglycerol + proton + tetradecenoate (n-C14:1) | cytosol | 3.1.1.5 | g.26645.CDS.2974 | -
LPLIPAL1G160: Lysophospholipase L1 (2-acylglycerophosphoglycerol, n-C16:0) | 1-Acyl-sn-glycero-3-phosphoglycerol (n-C16:0) + Water → Glycerophosphoglycerol + proton + Hexadecanoate (n-C16:0) | cytosol | 3.1.1.5 | g.26645.CDS.2974 | -
LPLIPAL1G161: Lysophospholipase L1 (2-acylglycerophosphoglycerol, n-C16:1) | 1-Acyl-sn-glycero-3-phosphoglycerol (n-C16:1) + Water → Glycerophosphoglycerol + proton + Hexadecenoate (n-C16:1) | cytosol | 3.1.1.5 | g.26645.CDS.2974 | -
LPLIPAL1G180: Lysophospholipase L1 (2-acylglycerophosphoglycerol, n-C18:0) | 1-Acyl-sn-glycero-3-phosphoglycerol (n-C18:0) + Water → Glycerophosphoglycerol + proton + octadecanoate (n-C18:0) | cytosol | 3.1.1.5 | g.26645.CDS.2974 | -
LPLIPAL1G181: Lysophospholipase L1 (2-acylglycerophosphoglycerol, n-C18:1) | 1-Acyl-sn-glycero-3-phosphoglycerol (n-C18:1) + Water → Glycerophosphoglycerol + proton + octadecenoate (n-C18:1) | cytosol | 3.1.1.5 | g.26645.CDS.2974 | -
LPLIPAL2A120: Lysophospholipase L2 (2-acylglycerophosphotidate, n-C12:0) | 2-dodecanoyl-sn-glycerol 3-phosphate + Water → laurate + Glycerol 3-phosphate + 2 proton | cytosol | 3.1.1.5 | g.26645.CDS.2974 | -
LPLIPAL2A140: Lysophospholipase L2 (2-acylglycerophosphotidate, n-C14:0) | 2-tetradecanoyl-sn-glycerol 3-phosphate + Water → Glycerol 3-phosphate + 2 proton + tetradecanoate (n-C14:0) | cytosol | 3.1.1.5 | g.26645.CDS.2974 | -
LPLIPAL2A141: Lysophospholipase L2 (2-acylglycerophosphotidate, n-C14:1) | 2-tetradec-7-enoyl-sn-glycerol 3-phosphate + Water → Glycerol 3-phosphate + 2 proton + tetradecenoate (n-C14:1) | cytosol | 3.1.1.5 | g.26645.CDS.2974 | -
LPLIPAL2A160: Lysophospholipase L2 (2-acylglycerophosphotidate, n-C16:0) | 2-hexadecanoyl-sn-glycerol 3-phosphate + Water → Glycerol 3-phosphate + 2 proton + Hexadecanoate (n-C16:0) | cytosol | 3.1.1.5 | g.26645.CDS.2974 | -
LPLIPAL2A161: Lysophospholipase L2 (2-acylglycerophosphotidate, n-C16:1) | 2-hexadec-9-enoyl-sn-glycerol 3-phosphate + Water → Glycerol 3-phosphate + 2 proton + Hexadecenoate (n-C16:1) | cytosol | 3.1.1.5 | g.26645.CDS.2974 | -
LPLIPAL2A180: Lysophospholipase L2 (2-acylglycerophosphotidate, n-C18:0) | 2-octadecanoyl-sn-glycerol 3-phosphate + Water → Glycerol 3-phosphate + 2 proton + octadecanoate (n-C18:0) | cytosol | 3.1.1.5 | g.26645.CDS.2974 | -
LPLIPAL2A181: Lysophospholipase L2 (2-acylglycerophosphotidate, n-C18:1) | 2-octadec-11-enoyl-sn-glycerol 3-phosphate + Water → Glycerol 3-phosphate + 2 proton + octadecenoate (n-C18:1) | cytosol | 3.1.1.5 | g.26645.CDS.2974 | -
LPLIPAL2E120: Lysophospholipase L2 (2-acylglycerophosphoethanolamine, n-C12:0) | 2-Acyl-sn-glycero-3-phosphoethanolamine (n-C12:0) + Water → laurate + sn-Glycero-3-phosphoethanolamine + proton | cytosol | 3.1.1.5 | g.26645.CDS.2974 | -
LPLIPAL2E140: Lysophospholipase L2 (2-acylglycerophosphoethanolamine, n-C14:0) | 2-Acyl-sn-glycero-3-phosphoethanolamine (n-C14:0) + Water → sn-Glycero-3-phosphoethanolamine + proton + tetradecanoate (n-C14:0) | cytosol | 3.1.1.5 | g.26645.CDS.2974 | -
LPLIPAL2E141: Lysophospholipase L2 (2-acylglycerophosphoethanolamine, n-C14:1) | 2-Acyl-sn-glycero-3-phosphoethanolamine (n-C14:1) + Water → sn-Glycero-3-phosphoethanolamine + proton + tetradecenoate (n-C14:1) | cytosol | 3.1.1.5 | g.26645.CDS.2974 | -
LPLIPAL2E160: Lysophospholipase L2 (2-acylglycerophosphoethanolamine, n-C16:0) | 2-Acyl-sn-glycero-3-phosphoethanolamine (n-C16:0) + Water → sn-Glycero-3-phosphoethanolamine + proton + Hexadecanoate (n-C16:0) | cytosol | 3.1.1.5 | g.26645.CDS.2974 | -
LPLIPAL2E161: Lysophospholipase L2 (2-acylglycerophosphoethanolamine, n-C16:1) | 2-Acyl-sn-glycero-3-phosphoethanolamine (n-C16:1) + Water → sn-Glycero-3-phosphoethanolamine + proton + Hexadecenoate (n-C16:1) | cytosol | 3.1.1.5 | g.26645.CDS.2974 | -
LPLIPAL2E180: Lysophospholipase L2 (2-acylglycerophosphoethanolamine, n-C18:0) | 2-Acyl-sn-glycero-3-phosphoethanolamine (n-C18:0) + Water → sn-Glycero-3-phosphoethanolamine + proton + octadecanoate (n-C18:0) | cytosol | 3.1.1.5 | g.26645.CDS.2974 | -
LPLIPAL2E181: Lysophospholipase L2 (2-acylglycerophosphoethanolamine, n-C18:1) | 2-Acyl-sn-glycero-3-phosphoethanolamine (n-C18:1) + Water → sn-Glycero-3-phosphoethanolamine + proton + octadecenoate (n-C18:1) | cytosol | 3.1.1.5 | g.26645.CDS.2974 | -
LPLIPAL2G120: Lysophospholipase L2 (2-acylglycerophosphoglycerol, n-C12:0) | 2-Acyl-sn-glycero-3-phosphoglycerol (n-C12:0) + Water → laurate + Glycerophosphoglycerol + proton | cytosol | 3.1.1.5 | g.26645.CDS.2974 | -
LPLIPAL2G140: Lysophospholipase L2 (2-acylglycerophosphoglycerol, n-C14:0) | 2-Acyl-sn-glycero-3-phosphoglycerol (n-C14:0) + Water → Glycerophosphoglycerol + proton + tetradecanoate (n-C14:0) | cytosol | 3.1.1.5 | g.26645.CDS.2974 | -
LPLIPAL2G141: Lysophospholipase L2 (2-acylglycerophosphoglycerol, n-C14:1) | 2-Acyl-sn-glycero-3-phosphoglycerol (n-C14:1) + Water → Glycerophosphoglycerol + proton + tetradecenoate (n-C14:1) | cytosol | 3.1.1.5 | g.26645.CDS.2974 | -
LPLIPAL2G160: Lysophospholipase L2 (2-acylglycerophosphoglycerol, n-C16:0) | 2-Acyl-sn-glycero-3-phosphoglycerol (n-C16:0) + Water → Glycerophosphoglycerol + proton + Hexadecanoate (n-C16:0) | cytosol | 3.1.1.5 | g.26645.CDS.2974 | -
LPLIPAL2G161: Lysophospholipase L2 (2-acylglycerophosphoglycerol, n-C16:1) | 2-Acyl-sn-glycero-3-phosphoglycerol (n-C16:1) + Water → Glycerophosphoglycerol + proton + Hexadecenoate (n-C16:1) | cytosol | 3.1.1.5 | g.26645.CDS.2974 | -
LPLIPAL2G180: Lysophospholipase L2 (2-acylglycerophosphoglycerol, n-C18:0) | 2-Acyl-sn-glycero-3-phosphoglycerol (n-C18:0) + Water → Glycerophosphoglycerol + proton + octadecanoate (n-C18:0) | cytosol | 3.1.1.5 | g.26645.CDS.2974 | -
LPLIPAL2G181: Lysophospholipase L2 (2-acylglycerophosphoglycerol, n-C18:1) | 2-Acyl-sn-glycero-3-phosphoglycerol (n-C18:1) + Water → Glycerophosphoglycerol + proton + octadecenoate (n-C18:1) | cytosol | 3.1.1.5 | g.26645.CDS.2974 | -